De Novo Triacylglycerol Biosynthesis TG(a-21:0/i-24:0/i-24:0) (SMP0103354, PW104394)

Organism: Mus musculus
Category: Metabolic

Description:
A triglyceride (TG, triacylglycerol, TAG, or triacylglyceride) is an ester derived from glycerol and three fatty acids. Triglycerides are the main constituents of body fat in humans and other animals, as well as vegetable fat. They are also present in the blood to enable the bidirectional transference of adipose fat and blood glucose from the liver, and are a major component of human skin oils (Wikipedia). De novo biosynthesis of triglycerides is also known as the phosphatidic acid pathway, and it is mainly associated with the liver and adipose tissue. All membrane-localized enzymes are coloured dark green in the image. First, dihydroxyacetone phosphate (or glycerone phosphate) from glycolysis is used by the cytosolic enzyme glycerol-3-phosphate dehydrogenase [NAD(+)] to synthesize sn-glycerol 3-phosphate. Second, the mitochondrial outer membrane enzyme glycerol-3-phosphate acyltransferase esterifies an acyl-group to the sn-1 position of sn-glycerol 3-phosphate to form 1-acyl-sn-glycerol 3-phosphate (lysophosphatidic acid or LPA). The next three steps are localized to the endoplasmic reticulum membrane. The enzyme 1-acyl-sn-glycerol-3-phosphate acyltransferase converts LPA into phosphatidic acid (1,2-diacyl-sn-glycerol 3-phosphate) by esterifying an acyl-group to the sn-2 position of the glycerol backbone. Next, magnesium-dependent phosphatidate phosphatase catalyzes the conversion of phosphatidic acid into diacylglycerol. Last, the enzyme diacylglycerol O-acyltransferase synthesizes triacylglycerol from diacylglycerol and a fatty acyl-CoA.

Reactions and transport:
1. NADH + Dihydroxyacetone phosphate + Hydrogen Ion => NAD + Glycerol 3-phosphate; enzyme: Glycerol-3-phosphate dehydrogenase [NAD(+)], cytoplasmic (Gpd1)
2. Anteisoheneicosanoyl-CoA + Glycerol 3-phosphate => Coenzyme A + LPA(a-21:0/0:0); enzyme: Glycerol-3-phosphate acyltransferase 1, mitochondrial (Gpam)
3. Transport: LPA(a-21:0/0:0) [Mitochondrial Outer Membrane] => LPA(a-21:0/0:0) [Endoplasmic Reticulum Membrane]
4. Isotetracosanoyl-CoA + LPA(a-21:0/0:0) => Coenzyme A + PA(a-21:0/i-24:0); enzyme: 1-acyl-sn-glycerol-3-phosphate acyltransferase beta (Agpat2)
5. Water + PA(a-21:0/i-24:0) => DG(a-21:0/i-24:0/0:0) + Phosphate; enzyme: Phosphatidate phosphatase LPIN1 (Lpin1)
6. Isotetracosanoyl-CoA + DG(a-21:0/i-24:0/0:0) => Coenzyme A + TG(a-21:0/i-24:0/i-24:0); enzyme: Diacylglycerol O-acyltransferase 1 (Dgat1)

Linked pathways:
Glycolysis via Dihydroxyacetone phosphate

Proteins:
Diacylglycerol O-acyltransferase 1 (Dgat1, Q9Z2A7); Glycerol-3-phosphate acyltransferase 1, mitochondrial (Gpam, Q61586); Phosphatidate phosphatase LPIN1 (Lpin1, Q91ZP3); 1-acyl-sn-glycerol-3-phosphate acyltransferase beta (Agpat2, Q8K3K7); Glycerol-3-phosphate dehydrogenase [NAD(+)], cytoplasmic (Gpd1, P13707)

Metabolites:
Anteisoheneicosanoyl-CoA; Coenzyme A; DG(a-21:0/i-24:0/0:0); Dihydroxyacetone phosphate; Glycerol 3-phosphate; Hydrogen Ion; Isotetracosanoyl-CoA; LPA(a-21:0/0:0); NAD; NADH; PA(a-21:0/i-24:0); Phosphate; TG(a-21:0/i-24:0/i-24:0); Water